One subsystem of 1882754.0 (lanl/friendlyNets), a genome-scale metabolic model of Clostridium sp. DSM 4029: 14 reactions and 12 genes.
The model file names no subsystems; reactions are grouped by the subsystem or pathway that their identifiers have in BiGG, VMH, KEGG or MetaCyc, so a group may be only a fragment of its pathway.

1. ATP:D-ribose 5-phosphotransferase, EC 2.7.1.15
   D-Ribose + ATP → ADP + H+ + ribose-5-phosphate  (cytosol)
   Genes: WP_268061580.1

2. D-ribose-5-phosphate aldose-ketose-isomerase, EC 5.3.1.6
   ribose-5-phosphate ⇌ D-Ribulose5-phosphate  (cytosol)
   Genes: WP_268061190.1

3. D-Ribulose-5-phosphate 3-epimerase, EC 5.1.3.1
   D-Ribulose5-phosphate ⇌ D-Xylulose5-phosphate  (cytosol)
   Genes: WP_268061904.1

4. Sedoheptulose-7-phosphate:D-glyceraldehyde-3-phosphate glycolaldehyde transferase, EC 2.2.1.1
   Glyceraldehyde3-phosphate + Sedoheptulose7-phosphate ⇌ ribose-5-phosphate + D-Xylulose5-phosphate  (cytosol)
   Genes: WP_268059926.1 or WP_268059927.1

5. ATP:D-ribose-5-phosphate diphosphotransferase, EC 2.7.6.1
   ATP + ribose-5-phosphate ⇌ AMP + H+ + PRPP  (cytosol)
   Genes: WP_268062563.1 or WP_268062760.1

6. D-Ribose 1,5-phosphomutase, EC 5.4.2.2, 5.4.2.7
   Ribose 1-phosphate ⇌ ribose-5-phosphate  (cytosol)
   Genes: WP_268062743.1

7. D-arabino-hex-3-ulose-6-phosphate formaldehyde-lyase (D-ribulose-5-phosphate-forming), EC 4.1.2.43
   Formaldehyde + D-Ribulose5-phosphate → D-arabino-6-Phospho-hex-3-ulose  (cytosol)

8. D-arabino-hex-3-ulose-6-phosphate isomerase, EC 5.3.1.27
   D-arabino-6-Phospho-hex-3-ulose → 6-O-phosphonato-beta-D-fructofuranose  (cytosol)

9. ATP:2-dehydro-3-deoxy-D-gluconate 6-phosphotransferase, EC 2.7.1.178, 2.7.1.45
   2-keto-3-deoxygluconate + ATP → ADP + H+ + 2-Keto-3-deoxy-6-phosphogluconate  (cytosol)
   Genes: WP_268060113.1

10. 2-dehydro-3-deoxy-D-gluconate-6-phosphate D-glyceraldehyde-3-phosphate-lyase, EC 4.1.2.-, 4.1.2.14
   2-Keto-3-deoxy-6-phosphogluconate ⇌ Pyruvate + Glyceraldehyde3-phosphate  (cytosol)
   Genes: WP_268060112.1

11. sedoheptulose-7-phosphate:D-glyceraldehyde-3-phosphate glyceronetransferase, EC 2.2.1.2
   Sedoheptulose7-phosphate + Glyceraldehyde3-phosphate ⇌ D-fructose-6-phosphate + D-Erythrose4-phosphate  (cytosol)
   Genes: WP_268062651.1

12. 2-deoxy-D-ribose-5-phosphate acetaldehyde-lyase (D-glyceraldehyde-3-phosphate-forming), EC 4.1.2.4
   deoxyribose-5-phosphate ⇌ Acetaldehyde + Glyceraldehyde3-phosphate  (cytosol)
   Genes: WP_268062742.1

13. 2-Deoxy-D-ribose 1-phosphate 1,5-phosphomutase, EC 5.4.2.7
   deoxyribose-1-phosphate ⇌ deoxyribose-5-phosphate  (cytosol)
   Genes: WP_268062743.1

14. Deoxyribokinase, EC 2.7.1.15
   ADP + H+ + deoxyribose-5-phosphate ⇌ Thyminose + ATP  (cytosol)
   Genes: WP_268061580.1

Subsystem: Pentose phosphate pathway